Reactions with no subsystem in an organism or community that the file does not name (part 1 of 2)
Subsystem of GCA_000024945.1 (dienerlab/2026_strain_course), a genome-scale metabolic model of an organism or community that the file does not name. It holds 380 reactions and 75 genes.

1. ATP phosphohydrolase (polar-amino-acid-importing), EC 3.6.3.21
   H2O [cytosol] + ATP [cytosol] + L-Glutamate [extracellular space] -> Phosphate [cytosol] + H+ [cytosol] + ADP [cytosol] + L-Glutamate [cytosol]
   Genes: CP001820_1_305 or CP001820_1_798

2. GLUt2
   L-Glutamate [extracellular space] + H+ [extracellular space] <-> H+ [cytosol] + L-Glutamate [cytosol]
   Genes: CP001820_1_629 or CP001820_1_8

3. Na+/glutamate symport
   L-Glutamate [extracellular space] + Na+ [extracellular space] <-> L-Glutamate [cytosol] + Na+ [cytosol]
   Genes: CP001820_1_629 or CP001820_1_8

4. Bacterial Gram-negative biomass reaction
   34.9229 H2O + 0.00338811 TPP + 0.00338811 Riboflavin + 40.1655 ATP + 0.00338811 NAD + 0.00338811 GSH + 0.00338811 NADP + 0.249808 L-Glutamate + 0.249808 L-Glutamine + 0.136423 UTP + 0.00338811 FAD + 0.145888 L-Methionine + 0.00338811 S-Adenosyl-L-methionine + 0.00338811 CoA + 0.204842 L-Serine + 0.203372 GTP + 0.228824 L-Aspartate + 0.487625 L-Alanine + 0.581552 Glycine + 0.325749 L-Lysine + 0.228824 L-Asparagine + 0.00729445 Sulfate + 0.280784 L-Arginine + 0.126318 CTP + 0.0539585 L-Tryptophan + 0.175865 L-Phenylalanine + 0.130899 L-Tyrosine + 0.240815 L-Threonine + 0.0869331 L-Cysteine + 0.00338811 Tetrahydrofolate + 0.00338811 10-Formyltetrahydrofolate + 0.00338811 5-Methyltetrahydrofolate + 0.427671 L-Leucine + 0.0246833 dATP + 0.0899308 L-Histidine + 0.401691 L-Valine + 0.0254861 dCTP + 0.0254861 dGTP + 0.00338811 Putrescine + 0.00338811 Spermidine + 0.0246833 TTP + 0.275788 L-Isoleucine + 0.00729445 Mg + 0.013799 Bactoprenyl diphosphate + 0.00338811 Heme + 0.00729445 Mn2+ + 0.00729445 Zn2+ + 0.209839 L-Proline + 0.00729445 Co2+ + 0.00729445 fe3 + 0.00338811 ACP + 0.00729445 Ca2+ + 0.00729445 Cu2+ + 0.00729445 Fe2+ + 0.00729445 K+ + 0.00338811 Menaquinone 8 + 0.00338811 2-Demethylmenaquinone 8 + 0.00729445 Cl- + 0.00338811 Pyridoxal phosphate + 0.00338811 Calomide + 0.00338811 Siroheme + 0.0104044 Phosphatidylglycerol dioctadecanoyl + 0.0104044 Stearoylcardiolipin (B. subtilis) + 0.0104044 Diisoheptadecanoylphosphatidylglycerol + 0.0104044 Isoheptadecanoylcardiolipin (B. subtilis) + 0.0104044 Dianteisoheptadecanoylphosphatidylglycerol + 0.0104044 Anteisoheptadecanoylcardiolipin (B. subtilis) + 0.0104044 phosphatidylethanolamine dioctadecanoyl + 0.0104044 Dianteisoheptadecanoylphosphatidylethanolamine + 0.0104044 Diisoheptadecanoylphosphatidylethanolamine + 0.013799 core oligosaccharide lipid A + 0.013799 Peptidoglycan polymer (n subunits) -> 0.731928 PPi + 39.9927 Phosphate + 40 H+ + 40 ADP + 0.00338811 Dimethylbenzimidazole + 0.00338811 apo-ACP + 0.00338811 Cobinamide + 0.013799 Peptidoglycan polymer (n-1 subunits) + Biomass  (cytosol)

5. ATP:cobinamide Cobeta-adenosyltransferase, EC 2.5.1.17
   ATP + Cobinamide <-> Triphosphate + Adenosyl cobinamide  (cytosol)

6. 2-amino-4-hydroxy-6-(erythro-1,2,3-trihydroxypropyl) dihydropteridine triphosphate lyase, EC 4.2.3.12
   7,8-Dihydroneopterin 3'-triphosphate <-> Triphosphate + 6-Pyruvoyltetrahydropterin  (cytosol)

7. rxn11742, EC 1.1.1.153
   2 NADP + Tetrahydrobiopterin <-> 2 H+ + 2 NADPH + 6-Pyruvoyltetrahydropterin  (cytosol)

8. Adenosyl cobinamide kinase, EC 2.7.1.156
   ATP + Adenosyl cobinamide -> H+ + ADP + Adenosyl cobinamide phosphate  (cytosol)

9. Adenosyl cobinamide phosphate guanyltransferase, EC 2.7.7.62
   GTP + Adenosyl cobinamide phosphate <-> PPi + Adenosylcobinamide-GDP  (cytosol)

10. Adenosylcobalamin 5'-phosphate synthase, EC 2.7.8.26
   alpha-Ribazole + Adenosylcobinamide-GDP <-> H+ + GMP + Calomide  (cytosol)

11. CoA:apo-[acyl-carrier-protein] pantetheinephosphotransferase, EC 2.7.8.7
   CoA + apo-ACP <-> H+ + Adenosine 3-5-bisphosphate + ACP  (cytosol)

12. Adenosine 3',5'-bisphosphate 3'-phosphohydrolase, EC 3.1.3.7
   H2O + Adenosine 3-5-bisphosphate -> Phosphate + AMP  (cytosol)

13. 1-tetradecanoyl-sn-glycerol 3-phosphate O-acyltransferase (n-C14:0), EC 2.3.1.51
   H+ + Myristoyl-ACP + 1-tetradecanoyl-sn-glycerol 3-phosphate <-> ACP + 1,2-ditetradecanoyl-sn-glycerol 3-phosphate  (cytosol)

14. glycerol-3-phosphate acyltransferase (C14:0), EC 2.3.1.15
   Glycerol-3-phosphate + Myristoyl-ACP <-> ACP + 1-tetradecanoyl-sn-glycerol 3-phosphate  (cytosol)

15. Peptidoglycan subunit synthesis
   Undecaprenyl-diphospho-N-acetylmuramoyl--N-acetylglucosamine-L-ala-D-glu-meso-2-6-diaminopimeloyl-D-ala-D-ala + Peptidoglycan polymer (n-1 subunits) <-> Bactoprenyl diphosphate + Peptidoglycan polymer (n subunits)  (cytosol)

16. Undecaprenyl-diphosphate phosphohydrolase, EC 3.6.1.27
   H2O + Bactoprenyl diphosphate -> Phosphate + 2 H+ + Undecaprenylphosphate  (cytosol)

17. UDP-4-deoxy-4-formamido-L-arabinose:undecaprenyl-phosphate 4-deoxy-4-formamido-L-arabinosyltransferase, EC 2.4.2.53
   H+ + Undecaprenylphosphate + UDP-L-Ara4FN <-> UDP + Undecaprenyl phosphate alpha-L-Ara4FN  (cytosol)

18. L-Glutamate:ammonia ligase (ADP-forming), EC 6.3.1.2
   NH3 + ATP + L-Glutamate -> Phosphate + H+ + ADP + L-Glutamine  (cytosol)

19. Na+ Glutamine symporter
   L-Glutamine [extracellular space] + Na+ [extracellular space] <-> L-Glutamine [cytosol] + Na+ [cytosol]
   Genes: CP001820_1_1550 or CP001820_1_8

20. L-glutamine reversible transport via proton symport
   L-Glutamine [extracellular space] + H+ [extracellular space] <-> H+ [cytosol] + L-Glutamine [cytosol]
   Genes: CP001820_1_1550 or CP001820_1_8

21. L-glutamine transport in via proton antiport (vacuolar)
   L-Glutamine [cytosol] + H+ [extracellular space] -> H+ [cytosol] + L-Glutamine [extracellular space]
   Genes: CP001820_1_1550 or CP001820_1_8

22. ATP phosphohydrolase (polar-amino-acid-importing), EC 3.6.3.21, 7.4.2.1
   H2O [cytosol] + ATP [cytosol] + L-Glutamine [extracellular space] -> Phosphate [cytosol] + H+ [cytosol] + ADP [cytosol] + L-Glutamine [cytosol]
   Genes: CP001820_1_305 or CP001820_1_798

23. 5'-Phosphoribosylformylglycinamide:L-glutamine amido-ligase (ADP-forming), EC 6.3.5.3
   H2O + ATP + L-Glutamine + N-Formyl-GAR -> Phosphate + H+ + ADP + L-Glutamate + 5'-Phosphoribosylformylglycinamidine  (cytosol)

24. L-Ornithine:2-oxo-acid aminotransferase, EC 2.6.1.13
   2-Oxoglutarate + Ornithine <-> L-Glutamate + L-Glutamate5-semialdehyde  (cytosol)

25. 4-Aminobutanoate:2-oxoglutarate aminotransferase, EC 2.6.1.19
   2-Oxoglutarate + GABA <-> L-Glutamate + 4-Oxobutanoate  (cytosol)

26. L-glutamate 5-semialdehyde dehydratase (spontaneous)
   L-Glutamate5-semialdehyde -> H2O + H+ + 1-Pyrroline-5-carboxylate  (cytosol)

27. L-Proline:NAD+ 5-oxidoreductase, EC 1.5.1.2
   2 H+ + NADH + 1-Pyrroline-5-carboxylate -> NAD + L-Proline  (cytosol)

28. Na+/Proline-L symporter
   L-Proline [extracellular space] + Na+ [extracellular space] <-> L-Proline [cytosol] + Na+ [cytosol]
   Genes: CP001820_1_1389 or CP001820_1_1503 or CP001820_1_1629 or CP001820_1_8

29. L-proline transport in via proton symport
   L-Proline [extracellular space] + H+ [extracellular space] <-> H+ [cytosol] + L-Proline [cytosol]
   Genes: CP001820_1_1389 or CP001820_1_1503 or CP001820_1_1629 or CP001820_1_8

30. transport of l-proline [extraorganism-cytosol](secondary symport)
   H+ [extracellular space] + L-Proline [periplasm] <-> H+ [cytosol] + L-Proline [cytosol]
   Genes: CP001820_1_1389 or CP001820_1_1503 or CP001820_1_1629 or CP001820_1_8

31. D-Glucose-ABC transport, EC 7.5.2.-
   H2O [cytosol] + ATP [cytosol] + D-Glucose [extracellular space] -> Phosphate [cytosol] + H+ [cytosol] + ADP [cytosol] + D-Glucose [cytosol]
   Genes: CP001820_1_108

32. ABC-type manganese permease complex, EC 3.6.3.35, 3.A.1.15.-, 7.2.2.c
   H2O [cytosol] + ATP [cytosol] + Mn2+ [extracellular space] -> Phosphate [cytosol] + H+ [cytosol] + ADP [cytosol] + Mn2+ [cytosol]
   Genes: CP001820_1_8

33. manganese transport in via proton antiport, EC 2.A.55.-.-
   2 H+ [cytosol] + Mn2+ [extracellular space] <-> Mn2+ [cytosol] + 2 H+ [extracellular space]
   Genes: CP001820_1_8

34. ATP phosphohydrolase (polar-amino-acid-importing), EC 3.6.3.21
   H2O [cytosol] + ATP [cytosol] + L-Aspartate [extracellular space] -> Phosphate [cytosol] + H+ [cytosol] + ADP [cytosol] + L-Aspartate [cytosol]
   Genes: CP001820_1_305 or CP001820_1_798

35. Aspartate-H+ symport
   L-Aspartate [extracellular space] + H+ [extracellular space] <-> H+ [cytosol] + L-Aspartate [cytosol]
   Genes: CP001820_1_237 or CP001820_1_722 or CP001820_1_845

36. L-aspartate 1-carboxy-lyase (beta-alanine-forming), EC 4.1.1.11
   H+ + L-Aspartate -> CO2 + beta-Alanine  (cytosol)

37. ornithine transport via ABC system, EC 3.6.3.21
   H2O [cytosol] + ATP [cytosol] + Ornithine [extracellular space] -> Phosphate [cytosol] + H+ [cytosol] + ADP [cytosol] + Ornithine [cytosol]
   Genes: CP001820_1_305 or CP001820_1_798

38. L-ornithine carboxy-lyase (putrescine-forming), EC 4.1.1.17
   H+ + Ornithine -> CO2 + Putrescine  (cytosol)

39. putrescine transport in via proton antiport, irreversible
   Putrescine [cytosol] + H+ [extracellular space] -> H+ [cytosol] + Putrescine [extracellular space]
   Genes: CP001820_1_1567

40. Transport of putrescine, extracellular
   H+ [extracellular space] + Putrescine [extracellular space] -> H+ [cytosol] + Putrescine [cytosol]
   Genes: CP001820_1_1567

41. spermidine/putrescine ABC transporter permease protein, EC 3.6.3.31
   H2O [cytosol] + ATP [cytosol] + Putrescine [extracellular space] -> Phosphate [cytosol] + H+ [cytosol] + ADP [cytosol] + Putrescine [cytosol]
   Genes: CP001820_1_1567

42. Arginine permease
   Ornithine [extracellular space] + H+ [extracellular space] <-> H+ [cytosol] + Ornithine [cytosol]

43. D-galactose transport via ABC system
   H2O [cytosol] + ATP [cytosol] + Galactose [extracellular space] -> Phosphate [cytosol] + H+ [cytosol] + ADP [cytosol] + Galactose [cytosol]
   Genes: CP001820_1_108

44. D-galactose transport in via proton symport
   Galactose [extracellular space] + H+ [extracellular space] <-> H+ [cytosol] + Galactose [cytosol]

45. nonpolar-amino-acid-transporting ATPase, EC 3.6.3.22
   H2O [cytosol] + ATP [cytosol] + L-Proline [extracellular space] -> Phosphate [cytosol] + H+ [cytosol] + ADP [cytosol] + L-Proline [cytosol]

46. D-xylose transport via ABC system
   H2O [cytosol] + ATP [cytosol] + Xylose [extracellular space] -> Phosphate [cytosol] + H+ [cytosol] + ADP [cytosol] + Xylose [cytosol]
   Genes: CP001820_1_107 or CP001820_1_108

47. nonpolar-amino-acid-transporting ATPase, EC 3.6.3.22
   H2O [cytosol] + ATP [cytosol] + L-Valine [extracellular space] -> Phosphate [cytosol] + H+ [cytosol] + ADP [cytosol] + L-Valine [cytosol]
   Genes: CP001820_1_305 or CP001820_1_798

48. L-valine transport in via sodium symport
   L-Valine [extracellular space] + Na+ [extracellular space] <-> L-Valine [cytosol] + Na+ [cytosol]
   Genes: CP001820_1_1594 or CP001820_1_8

49. L-valine transport in via proton symport
   L-Valine [extracellular space] + H+ [extracellular space] <-> H+ [cytosol] + L-Valine [cytosol]
   Genes: CP001820_1_1594 or CP001820_1_8

50. L-arabinose transport via ABC system
   H2O [cytosol] + ATP [cytosol] + L-Arabinose [extracellular space] -> Phosphate [cytosol] + H+ [cytosol] + ADP [cytosol] + L-Arabinose [cytosol]
   Genes: CP001820_1_108

51. Vitamin ABC transport
   H2O [cytosol] + ATP [cytosol] + Vitamin B12 [extracellular space] -> Phosphate [cytosol] + H+ [cytosol] + ADP [cytosol] + Vitamin B12 [cytosol]

52. ferrichrome transport via ABC system
   H2O [cytosol] + ATP [cytosol] + Ferrichrome [extracellular space] -> Phosphate [cytosol] + H+ [cytosol] + ADP [cytosol] + Ferrichrome [cytosol]
   Genes: CP001820_1_1140 or CP001820_1_1696

53. ATP phosphohydrolase (ferric-ion-transporting), EC 3.6.3.30, 7.2.2.e
   H2O [cytosol] + ATP [cytosol] + fe3 [extracellular space] -> Phosphate [cytosol] + H+ [cytosol] + ADP [cytosol] + fe3 [cytosol]
   Genes: CP001820_1_1678 or CP001820_1_1707 or CP001820_1_574 or CP001820_1_645

54. Uracil permease, EC 2.A.40.-.-
   H+ [extracellular space] + Uracil [extracellular space] <-> H+ [cytosol] + Uracil [cytosol]
   Genes: CP001820_1_349

55. transport of uracil [extraorganism-cytosol](secondary symport)
   H+ [extracellular space] + Uracil [periplasm] <-> H+ [cytosol] + Uracil [cytosol]
   Genes: CP001820_1_349

56. Transport of cytidine, extracellular
   H+ [extracellular space] + Cytidine [extracellular space] <-> H+ [cytosol] + Cytidine [cytosol]
   Genes: CP001820_1_108

57. cytidine transport in via sodium symport
   Cytidine [extracellular space] + Na+ [extracellular space] <-> Cytidine [cytosol] + Na+ [cytosol]
   Genes: CP001820_1_108

58. Cytidine aminohydrolase, EC 3.5.4.5
   H2O + H+ + Cytidine -> NH3 + Uridine  (cytosol)

59. Xanthine ion-coupled transport, EC 2.A.40.-.-
   H+ [extracellular space] + XAN [extracellular space] <-> H+ [cytosol] + XAN [cytosol]

60. transport of xanthine [extraorganism-cytosol](secondary symport)
   H+ [extracellular space] + XAN [periplasm] <-> H+ [cytosol] + XAN [cytosol]

61. hypoxanthine:NAD+ oxidoreductase, EC 1.17.1.4
   H2O + NAD + HYXN <-> H+ + NADH + XAN  (cytosol)

62. Guanosine ion-coupled transport
   H+ [extracellular space] + Guanosine [extracellular space] <-> H+ [cytosol] + Guanosine [cytosol]
   Genes: CP001820_1_1623 or CP001820_1_512 or CP001820_1_775

63. transport of guanosine [extraorganism-cytosol](secondary symport)
   H+ [extracellular space] + Guanosine [periplasm] <-> H+ [cytosol] + Guanosine [cytosol]
   Genes: CP001820_1_1623 or CP001820_1_512 or CP001820_1_775

64. ATP:guanosine 5'-phosphotransferase, EC 2.7.1.73
   ATP + Guanosine -> H+ + ADP + GMP  (cytosol)

65. Na+/malate symporter
   L-Malate [extracellular space] + 2 Na+ [extracellular space] <-> L-Malate [cytosol] + 2 Na+ [cytosol]
   Genes: CP001820_1_1154 or CP001820_1_237 or CP001820_1_722

66. Maltose permease MAL31, EC 2.A.56.-.-
   2 H+ [extracellular space] + L-Malate [extracellular space] <-> 2 H+ [cytosol] + L-Malate [cytosol]
   Genes: CP001820_1_1154 or CP001820_1_237 or CP001820_1_722

67. transport of malate [extraorganism-cytosol](secondary symport) TDT family
   H+ [extracellular space] + L-Malate [periplasm] <-> H+ [cytosol] + L-Malate [cytosol]
   Genes: CP001820_1_1154 or CP001820_1_237 or CP001820_1_722

68. phosphate Na+ symporter
   Phosphate [extracellular space] + 2 Na+ [extracellular space] <-> Phosphate [cytosol] + 2 Na+ [cytosol]

69. Alanine-Sodium symporter
   Na+ [extracellular space] + L-Alanine [extracellular space] <-> L-Alanine [cytosol] + Na+ [cytosol]
   Genes: CP001820_1_1550 or CP001820_1_1629

70. L-alanine transport in via proton symport
   H+ [extracellular space] + L-Alanine [extracellular space] <-> H+ [cytosol] + L-Alanine [cytosol]
   Genes: CP001820_1_1550 or CP001820_1_1629

71. taurine:pyruvate aminotransferase, EC 2.6.1.77
   Pyruvate + Taurine <-> L-Alanine + Sulfoacetaldehyde  (cytosol)

72. Biotin ABC transporter
   H2O [cytosol] + ATP [cytosol] + BIOT [extracellular space] -> Phosphate [cytosol] + H+ [cytosol] + ADP [cytosol] + BIOT [cytosol]

73. PHEt6, EC 2.A.3.1.-
   H+ [extracellular space] + L-Phenylalanine [extracellular space] <-> H+ [cytosol] + L-Phenylalanine [cytosol]
   Genes: CP001820_1_1629 or CP001820_1_8

74. rxn11337
   H+ [extracellular space] + Phenylalanine [extracellular space] <-> H+ [cytosol] + L-Phenylalanine [cytosol]

75. SERt2, EC 2.A.42.-.-
   H+ [extracellular space] + L-Serine [extracellular space] <-> H+ [cytosol] + L-Serine [cytosol]
   Genes: CP001820_1_1629

76. L-serine via sodium symport (periplasm)
   Na+ [extracellular space] + L-Serine [extracellular space] <-> L-Serine [cytosol] + Na+ [cytosol]
   Genes: CP001820_1_1629

77. acetyl-CoA:L-serine O-acetyltransferase, EC 2.3.1.30
   Acetyl-CoA + L-Serine -> CoA + O-Acetyl-L-serine  (cytosol)

78. Phosphatidylserine syntase (n-C18:0), EC 2.7.8.8
   L-Serine + CDP-1,2-dioctadecanoylglycerol -> 2 H+ + CMP + phosphatidylserine dioctadecanoyl  (cytosol)

79. Phosphatidylserine decarboxylase (n-C18:0), EC 4.1.1.65
   2 H+ + phosphatidylserine dioctadecanoyl -> CO2 + phosphatidylethanolamine dioctadecanoyl  (cytosol)

80. isoheptadecanoyl-CDPdiacylglycerol-serine O-phosphatidyltransferase, EC 2.7.8.8
   L-Serine + CDP-1,2-diisoheptadecanoylglycerol -> 2 H+ + CMP + Diisoheptadecanoylphosphatidylserine  (cytosol)

81. isoheptadecanoyl-phosphatidylserine decarboxylase, EC 4.1.1.65
   2 H+ + Diisoheptadecanoylphosphatidylserine <-> CO2 + Diisoheptadecanoylphosphatidylethanolamine  (cytosol)

82. anteisoheptadecanoyl-CDPdiacylglycerol-serine O-phosphatidyltransferase, EC 2.7.8.8
   L-Serine + CDP-1,2-dianteisoheptadecanoylglycerol -> 2 H+ + CMP + Dianteisoheptadecanoylphosphatidylserine  (cytosol)

83. anteisoheptadecanoyl-phosphatidylserine decarboxylase, EC 4.1.1.65
   2 H+ + Dianteisoheptadecanoylphosphatidylserine <-> CO2 + Dianteisoheptadecanoylphosphatidylethanolamine  (cytosol)

84. Inorganic phosphate transporter, EC 2.A.20.-.-
   Phosphate [extracellular space] + 2 H+ [extracellular space] <-> Phosphate [cytosol] + 2 H+ [cytosol]

85. pyruvate reversible transport via proton symport
   H+ [extracellular space] + Pyruvate [extracellular space] <-> H+ [cytosol] + Pyruvate [cytosol]
   Genes: CP001820_1_135

86. L-ascorbate transport via PEP:Pyr PTS (periplasm)
   Phosphoenolpyruvate [cytosol] + L-Ascorbate [extracellular space] <-> Pyruvate [cytosol] + L-Ascorbate 6-phosphate [cytosol]

87. (R)-Lactate:NAD+ oxidoreductase, EC 1.1.1.28
   NAD + D-Lactate <-> H+ + Pyruvate + NADH  (cytosol)

88. N-Acetylneuraminate pyruvate-lyase (N-acetyl-D-mannosamine-forming), EC 4.1.3.3
   Neu5Ac <-> Pyruvate + N-Acetyl-D-mannosamine  (cytosol)

89. glycolate transport via proton symport, reversible
   H+ [extracellular space] + Glycolate [extracellular space] <-> H+ [cytosol] + Glycolate [cytosol]
   Genes: CP001820_1_1597

90. glycolate transport via sodium symport (periplasm)
   Na+ [extracellular space] + Glycolate [extracellular space] <-> Glycolate [cytosol] + Na+ [cytosol]
   Genes: CP001820_1_1597

91. transport of glycolate [extraorganism-cytosol](secondary symport)
   H+ [extracellular space] + Glycolate [periplasm] <-> H+ [cytosol] + Glycolate [cytosol]
   Genes: CP001820_1_1597

92. Glycolate:NADP+ oxidoreductase, EC 1.1.1.26
   NADP + Glycolate <-> H+ + Glyoxalate + NADPH  (cytosol)

93. acetate reversible transport via proton symport, EC 2.A.1.13.-
   H+ [extracellular space] + Acetate [extracellular space] <-> H+ [cytosol] + Acetate [cytosol]
   Genes: CP001820_1_1003

94. Na+/Acetate symport (periplasm)
   Na+ [extracellular space] + Acetate [extracellular space] <-> Acetate [cytosol] + Na+ [cytosol]
   Genes: CP001820_1_1003

95. Butanoyl-CoA:acetate CoA-transferase, EC 2.8.3.8
   Acetate + Butyryl-CoA <-> Acetyl-CoA + Butyrate  (cytosol)

96. Acetyl-CoA:acetyl-CoA C-acetyltransferase, EC 2.3.1.16, 2.3.1.9
   2 Acetyl-CoA <-> CoA + Acetoacetyl-CoA  (cytosol)

97. acetyl-CoA:propanoyl-CoA 2-C-acetyltransferase, EC 2.3.1.16, 2.3.1.9
   Acetyl-CoA + Propionyl-CoA <-> CoA + 2-Methylacetoacetyl-CoA  (cytosol)

98. Acyl-CoA:acetyl-CoA C-acyltransferase, EC 2.3.1.16, 2.3.1.9
   Acetyl-CoA + Acyl-CoA <-> CoA + 3-Oxoacyl-CoA  (cytosol)

99. acetyl-CoA:oxaloacetate C-acetyltransferase (thioester-hydrolysing), EC 2.3.3.3, 2.3.3.16, 2.3.3.1
   H2O + Acetyl-CoA + Oxaloacetate -> H+ + CoA + Citrate  (cytosol)

100. Transport of citrate, extracellular, EC 2.A.1.6.-
   3 H+ [extracellular space] + Citrate [extracellular space] <-> 3 H+ [cytosol] + Citrate [cytosol]

101. Butyrate transport via proton symport, reversible
   H+ [extracellular space] + Butyrate [extracellular space] <-> H+ [cytosol] + Butyrate [cytosol]

102. Transport of a-ketoglutarate, extracellular, EC 2.A.1.6.-
   2 H+ [extracellular space] + 2-Oxoglutarate [extracellular space] <-> 2 H+ [cytosol] + 2-Oxoglutarate [cytosol]
   Genes: CP001820_1_1404 or CP001820_1_1444 or CP001820_1_264

103. D-alanine transport via proton symport, EC 2.A.3.1.-
   H+ [extracellular space] + D-Alanine [extracellular space] <-> H+ [cytosol] + D-Alanine [cytosol]
   Genes: CP001820_1_1629

104. D-Alanine-Sodium symporter
   Na+ [extracellular space] + D-Alanine [extracellular space] <-> D-Alanine [cytosol] + Na+ [cytosol]
   Genes: CP001820_1_1629

105. D-fructose transport via PEP:Pyr PTS
   Phosphoenolpyruvate [cytosol] + D-Fructose [extracellular space] -> Pyruvate [cytosol] + D-fructose-1-phosphate [cytosol]
   Genes: CP001820_1_1575 or CP001820_1_1579

106. Proline-specific permease
   H+ [extracellular space] + GABA [extracellular space] <-> H+ [cytosol] + GABA [cytosol]
   Genes: CP001820_1_1629 or CP001820_1_8

107. transport of 4-aminobutyrate [extraorganism-cytosol](secondary symport)
   H+ [extracellular space] + GABA [periplasm] <-> H+ [cytosol] + GABA [cytosol]
   Genes: CP001820_1_1629 or CP001820_1_8

108. glycerol-3-phosphate transport in via proton symport
   H+ [extracellular space] + Glycerol-3-phosphate [extracellular space] <-> H+ [cytosol] + Glycerol-3-phosphate [cytosol]
   Genes: CP001820_1_1783

109. Phosphatidylglycerol synthase (n-C18:0), EC 2.7.8.5
   Glycerol-3-phosphate + CDP-1,2-dioctadecanoylglycerol -> CMP + Phosphatidylglycerophosphate dioctadecanoyl  (cytosol)

110. phosphatidylglycerol phosphate phosphatase (n-C18:0), EC 3.1.3.27
   H2O + Phosphatidylglycerophosphate dioctadecanoyl -> Phosphate + H+ + Phosphatidylglycerol dioctadecanoyl  (cytosol)

111. stearoyl-cardiolipin synthase
   2 Phosphatidylglycerol dioctadecanoyl <-> Glycerol + Stearoylcardiolipin (B. subtilis)  (cytosol)

112. isoheptadecanoyl-cardiolipin synthase
   2 Diisoheptadecanoylphosphatidylglycerol <-> Glycerol + Isoheptadecanoylcardiolipin (B. subtilis)  (cytosol)

113. anteisoheptadecanoyl-cardiolipin synthase
   2 Dianteisoheptadecanoylphosphatidylglycerol <-> Glycerol + Anteisoheptadecanoylcardiolipin (B. subtilis)  (cytosol)

114. isoheptadecanoyl-glycerol-3-phosphate O-acyltransferase, EC 2.3.1.15
   Glycerol-3-phosphate + fa11coa -> CoA + 1-isoheptadecanoyl-sn-glycerol 3-phosphate  (cytosol)

115. isoheptadecanoyl-1-acylglycerol-3-phosphate O-acyltransferase, EC 2.3.1.51
   fa11coa + 1-isoheptadecanoyl-sn-glycerol 3-phosphate -> H+ + CoA + 1,2-diisoheptadecanoyl-sn-glycerol 3-phosphate  (cytosol)

116. isoheptadecanoyl-phosphatidate cytidylyltransferase, EC 2.7.7.41
   CTP + 1,2-diisoheptadecanoyl-sn-glycerol 3-phosphate <-> PPi + H+ + CDP-1,2-diisoheptadecanoylglycerol  (cytosol)

117. isoheptadecanoyl-CDPdiacylglycerol:sn-glycerol-3-phosphate 3-phosphatidyltransferase, EC 2.7.8.5
   Glycerol-3-phosphate + CDP-1,2-diisoheptadecanoylglycerol <-> CMP + Diisoheptadecanoylphosphatidylglycerophosphate  (cytosol)

118. isoheptadecanoyl-Phosphatidylglycerophosphate phosphohydrolase, EC 3.1.3.27
   H2O + Diisoheptadecanoylphosphatidylglycerophosphate -> Phosphate + H+ + Diisoheptadecanoylphosphatidylglycerol  (cytosol)

119. anteisoheptadecanoyl-glycerol-3-phosphate O-acyltransferase, EC 2.3.1.15
   Glycerol-3-phosphate + fa12coa -> CoA + 1-anteisoheptadecanoyl-sn-glycerol 3-phosphate  (cytosol)

120. anteisoheptadecanoyl-1-acylglycerol-3-phosphate O-acyltransferase, EC 2.3.1.51
   fa12coa + 1-anteisoheptadecanoyl-sn-glycerol 3-phosphate -> H+ + CoA + 1,2-dianteisoheptadecanoyl-sn-glycerol 3-phosphate  (cytosol)

121. anteisoheptadecanoyl-phosphatidate cytidylyltransferase, EC 2.7.7.41
   CTP + 1,2-dianteisoheptadecanoyl-sn-glycerol 3-phosphate <-> PPi + H+ + CDP-1,2-dianteisoheptadecanoylglycerol  (cytosol)

122. anteisoheptadecanoyl-CDPdiacylglycerol:sn-glycerol-3-phosphate 3-phosphatidyltransferase, EC 2.7.8.5
   Glycerol-3-phosphate + CDP-1,2-dianteisoheptadecanoylglycerol <-> CMP + Dianteisoheptadecanoylphosphatidylglycerophosphate  (cytosol)

123. anteisoheptadecanoyl-Phosphatidylglycerophosphate phosphohydrolase, EC 3.1.3.27
   H2O + Dianteisoheptadecanoylphosphatidylglycerophosphate -> Phosphate + H+ + Dianteisoheptadecanoylphosphatidylglycerol  (cytosol)

124. Acyl-CoA:sn-glycerol-3-phosphate 2-O-acyltransferase, EC 2.3.1.15
   Glycerol-3-phosphate + Acyl-CoA -> CoA + 2-Acyl-sn-glycerol 3-phosphate  (cytosol)

125. Acyl-CoA:2-acyl-sn-glycerol-3-phosphate O-acyltransferase, EC 2.3.1.51
   Acyl-CoA + 2-Acyl-sn-glycerol 3-phosphate -> H+ + CoA + 1,2-diacyl-sn-glycerol 3-phosphate  (cytosol)

126. ATP:1,2-diacylglycerol 3-phosphotransferase, EC 2.7.1.107
   ATP + 1,2-Diacyl-sn-glycerol <-> ADP + 1,2-diacyl-sn-glycerol 3-phosphate  (cytosol)

127. glycine transport in/out via proton symport, EC 2.A.3.1.-
   H+ [extracellular space] + Glycine [extracellular space] <-> H+ [cytosol] + Glycine [cytosol]
   Genes: CP001820_1_1550 or CP001820_1_1629

128. glycine transport in via sodium symport (periplasm)
   Na+ [extracellular space] + Glycine [extracellular space] <-> Glycine [cytosol] + Na+ [cytosol]
   Genes: CP001820_1_1550 or CP001820_1_1629

129. potassium irreversible transport via proton symporter, EC 2.A.37.-.-
   H+ [cytosol] + K+ [extracellular space] <-> H+ [extracellular space] + K+ [cytosol]
   Genes: CP001820_1_1503 or CP001820_1_605 or CP001820_1_606 or CP001820_1_821 or CP001820_1_822

130. Na(+)-transporting ATPase, EC 3.6.3.7, 7.2.2.1, 7.2.2.3
   H2O [cytosol] + ATP [cytosol] + Na+ [cytosol] -> Phosphate [cytosol] + H+ [cytosol] + ADP [cytosol] + Na+ [extracellular space]
   Genes: CP001820_1_1241 or CP001820_1_1245 or CP001820_1_1534 or CP001820_1_1536 or CP001820_1_397 or CP001820_1_753

131. L-rhamnose transport via proton symport
   H+ [extracellular space] + L-Rhamnose [extracellular space] <-> H+ [cytosol] + L-Rhamnose [cytosol]
   Genes: CP001820_1_1561 or CP001820_1_1562 or CP001820_1_487 or CP001820_1_488

132. D-serine transport via proton symport, EC 2.A.3.1.-
   H+ [extracellular space] + D-Serine [extracellular space] <-> H+ [cytosol] + D-Serine [cytosol]
   Genes: CP001820_1_1629

133. sulfate transport in via proton symport, EC 2.A.53.-.-
   2 H+ [extracellular space] + Sulfate [extracellular space] <-> 2 H+ [cytosol] + Sulfate [cytosol]
   Genes: CP001820_1_1404 or CP001820_1_1444 or CP001820_1_264 or CP001820_1_751

134. sulfate transport via sodium symport
   2 Na+ [extracellular space] + Sulfate [extracellular space] <-> Sulfate [cytosol] + 2 Na+ [cytosol]
   Genes: CP001820_1_1404 or CP001820_1_1444 or CP001820_1_264 or CP001820_1_751

135. L-tryptophan transport in via proton symport, EC 2.A.3.1.-
   H+ [extracellular space] + L-Tryptophan [extracellular space] <-> H+ [cytosol] + L-Tryptophan [cytosol]
   Genes: CP001820_1_1629

136. Xanthosine transport via proton symport
   H+ [extracellular space] + Xanthosine [extracellular space] <-> H+ [cytosol] + Xanthosine [cytosol]
   Genes: CP001820_1_108

137. L-fucose transport via proton symport
   H+ [extracellular space] + L-Fucose [extracellular space] <-> H+ [cytosol] + L-Fucose [cytosol]
   Genes: CP001820_1_108

138. L-alanine transport via ABC system (periplasm), EC 3.6.3.22
   H2O [cytosol] + ATP [cytosol] + L-Alanine [extracellular space] -> Phosphate [cytosol] + H+ [cytosol] + ADP [cytosol] + L-Alanine [cytosol]
   Genes: CP001820_1_305 or CP001820_1_666 or CP001820_1_798

139. choline transport via proton symport (periplasm)
   H+ [extracellular space] + Choline [extracellular space] <-> H+ [cytosol] + Choline [cytosol]
   Genes: CP001820_1_1503

140. transport of choline [extraorganism-cytosol](secondary symport)
   H+ [extracellular space] + Choline [periplasm] <-> H+ [cytosol] + Choline [cytosol]
   Genes: CP001820_1_1503

141. choline dehydrogenase, EC 1.1.1.1
   NAD + Choline -> H+ + NADH + Betaine aldehyde  (cytosol)

142. D-lactate transport via proton symport (periplasm)
   H+ [extracellular space] + D-Lactate [extracellular space] <-> H+ [cytosol] + D-Lactate [cytosol]
   Genes: CP001820_1_1597

143. transport of d-lactate [extraorganism-cytosol](secondary symport)
   H+ [extracellular space] + D-Lactate [periplasm] <-> H+ [cytosol] + D-Lactate [cytosol]
   Genes: CP001820_1_1597

144. Fructose transport via PEP:Pyr PTS (f6p generating) (periplasm)
   Phosphoenolpyruvate [cytosol] + D-Fructose [extracellular space] -> Pyruvate [cytosol] + D-fructose-6-phosphate [cytosol]
   Genes: CP001820_1_1575 or CP001820_1_1579

145. Mercury (Hg+2) ABC transporter (periplasm)
   H2O [cytosol] + ATP [cytosol] + Hg2+ [cytosol] -> Phosphate [cytosol] + H+ [cytosol] + ADP [cytosol] + Hg2+ [extracellular space]
   Genes: CP001820_1_1678 or CP001820_1_253 or CP001820_1_574

146. S-adenosylmethionine permease SAM3
   H+ [extracellular space] + S-Adenosyl-L-methionine [extracellular space] <-> H+ [cytosol] + S-Adenosyl-L-methionine [cytosol]
   Genes: CP001820_1_8

147. S-adenosylmethione:2-demthylmenaquinole methyltransferase (menaquinone 8), EC 2.1.1.163
   S-Adenosyl-L-methionine + 2-Demethylmenaquinol 8 -> H+ + S-Adenosyl-homocysteine + Menaquinol 8  (cytosol)

148. Lead (Pb+2) ABC transporter
   H2O [cytosol] + ATP [cytosol] + Pb [cytosol] -> Phosphate [cytosol] + H+ [cytosol] + ADP [cytosol] + Pb [extracellular space]
   Genes: CP001820_1_1678 or CP001820_1_253 or CP001820_1_574

149. potassium sodium antiporter
   Na+ [extracellular space] + K+ [cytosol] <-> Na+ [cytosol] + K+ [extracellular space]
   Genes: CP001820_1_1503 or CP001820_1_605 or CP001820_1_606 or CP001820_1_821 or CP001820_1_822

150. L-arabinose transport via ABC system
   H2O [cytosol] + ATP [cytosol] + D-Arabinose [extracellular space] -> Phosphate [cytosol] + H+ [cytosol] + ADP [cytosol] + D-Arabinose [cytosol]
   Genes: CP001820_1_108

151. ATP phosphohydrolase (polar-amino-acid-importing), EC 3.6.3.21
   H2O [cytosol] + ATP [cytosol] + L-Serine [extracellular space] -> Phosphate [cytosol] + H+ [cytosol] + ADP [cytosol] + L-Serine [cytosol]
   Genes: CP001820_1_305 or CP001820_1_666 or CP001820_1_668 or CP001820_1_798

152. transport of lactate [extraorganism-cytosol](secondary symport)
   H+ [extracellular space] + L-Lactate [periplasm] <-> H+ [cytosol] + L-Lactate [cytosol]
   Genes: CP001820_1_1597

153. L-lactate reversible transport via proton symport
   H+ [extracellular space] + L-Lactate [extracellular space] <-> H+ [cytosol] + L-Lactate [cytosol]
   Genes: CP001820_1_1597

154. L-lactate transport out via proton antiport
   L-Lactate [cytosol] + H+ [extracellular space] -> H+ [cytosol] + L-Lactate [extracellular space]
   Genes: CP001820_1_1597

155. transport of fumarate [extraorganism-cytosol](secondary symport)
   H+ [extracellular space] + Fumarate [periplasm] <-> H+ [cytosol] + Fumarate [cytosol]
   Genes: CP001820_1_237 or CP001820_1_722 or CP001820_1_845

156. Transport of dicarboxylates, extracellular, EC 2.A.56.-.-
   2 H+ [extracellular space] + Fumarate [extracellular space] <-> 2 H+ [cytosol] + Fumarate [cytosol]
   Genes: CP001820_1_237 or CP001820_1_722 or CP001820_1_845

157. FUMt3
   Fumarate [cytosol] + H+ [extracellular space] -> H+ [cytosol] + Fumarate [extracellular space]
   Genes: CP001820_1_237 or CP001820_1_722 or CP001820_1_845

158. transport of no3- [extraorganism-cytosol](secondary symport)
   H+ [extracellular space] + Nitrate [periplasm] <-> H+ [cytosol] + Nitrate [cytosol]
   Genes: CP001820_1_221

159. nitrate transport in via proton symport
   H+ [extracellular space] + Nitrate [extracellular space] <-> H+ [cytosol] + Nitrate [cytosol]
   Genes: CP001820_1_221

160. NO3t3
   H+ [extracellular space] + Nitrate [cytosol] -> H+ [cytosol] + Nitrate [extracellular space]
   Genes: CP001820_1_221

161. transport of l-tyrosine [extraorganism-cytosol](secondary symport)
   H+ [extracellular space] + L-Tyrosine [periplasm] <-> H+ [cytosol] + L-Tyrosine [cytosol]
   Genes: CP001820_1_1629

162. TYRt6, EC 2.A.3.1.-
   H+ [extracellular space] + L-Tyrosine [extracellular space] <-> H+ [cytosol] + L-Tyrosine [cytosol]
   Genes: CP001820_1_1629

163. L-tyrosine transport in via proton antiport (vacuolar)
   L-Tyrosine [cytosol] + H+ [extracellular space] -> H+ [cytosol] + L-Tyrosine [extracellular space]
   Genes: CP001820_1_1629

164. transport of fe+2 [extraorganism-cytosol](secondary symport)
   H+ [extracellular space] + Fe2+ [periplasm] -> H+ [cytosol] + Fe2+ [cytosol]

165. Transport of Fe2+
   H+ [extracellular space] + Fe2+ [extracellular space] <-> H+ [cytosol] + Fe2+ [cytosol]

166. iron (Fe+2) transport out via proton antiport (periplasm)
   H+ [extracellular space] + Fe2+ [cytosol] -> H+ [cytosol] + Fe2+ [extracellular space]

167. iron (II) transport via ABC system
   H2O [cytosol] + ATP [cytosol] + Fe2+ [extracellular space] -> Phosphate [cytosol] + H+ [cytosol] + ADP [cytosol] + Fe2+ [cytosol]
   Genes: CP001820_1_1678 or CP001820_1_1707 or CP001820_1_574 or CP001820_1_645

168. Glycerol transport via proton symport
   H+ [extracellular space] + Glycerol [extracellular space] -> H+ [cytosol] + Glycerol [cytosol]
   Genes: CP001820_1_1783

169. Agmatine transport via proton antiport
   Agmatine [cytosol] + 2 H+ [extracellular space] -> 2 H+ [cytosol] + Agmatine [extracellular space]
   Genes: CP001820_1_1567

170. NADH-Ubiquinone Oxidoreductase (Na+ translocating)
   H+ [cytosol] + NADH [cytosol] + 2 Na+ [cytosol] + Ubiquinone-8 [cytosol] -> NAD [cytosol] + 2 Na+ [extracellular space] + Ubiquinol-8 [cytosol]
   Genes: CP001820_1_1337 or CP001820_1_1389 or CP001820_1_1404 or CP001820_1_1444 or CP001820_1_1503 or CP001820_1_1550 or CP001820_1_1594 or CP001820_1_264 or CP001820_1_605 or CP001820_1_606 or CP001820_1_822 or CP001820_1_934

171. D-mannose transport via ABC system
   H2O [cytosol] + ATP [cytosol] + D-Mannose [extracellular space] -> Phosphate [cytosol] + H+ [cytosol] + ADP [cytosol] + D-Mannose [cytosol]
   Genes: CP001820_1_485 or CP001820_1_486